KBase model GCF_000023585.1: Histidine metabolism
Organism: Paenibacillus sp. JDR-2
11 reactions and 15 genes.
The model file names no subsystems; reactions are grouped by the subsystem or pathway that their identifiers have in BiGG, VMH, KEGG or MetaCyc, so a group may be only a fragment of its pathway.

reaction | equation | compartment | EC | gene rule | PMID
5-Amino-2-oxopentanoate:2-oxoglutarate aminotransferase | 2-Oxoglutarate + L-histidinol-phosphate ⇌ L-Glutamate + imidazole acetol-phosphate | cytosol | 2.6.1.9 | PJDR2_RS29510 and PJDR2_RS12315 | -
1-(5-phospho-D-ribosyl)-ATP:diphosphate phospho-alpha-D-ribosyl-transferase | ATP + PRPP → PPi + H+ + Phosphoribosyl-ATP | cytosol | 2.4.2.17 | PJDR2_RS00895 or PJDR2_RS00890 | -
Phosphoribosyl-ATP pyrophosphohydrolase | H2O + Phosphoribosyl-ATP → PPi + 2 H+ + Phosphoribosyl-AMP | cytosol | 3.6.1.31 | PJDR2_RS00920 | -
1-(5-phospho-D-ribosyl)-AMP 1,6-hydrolase | H2O + Phosphoribosyl-AMP ⇌ phosphoribosylformiminoaicar-phosphate | cytosol | 3.5.4.19 | PJDR2_RS00920 | -
N-(5'-Phospho-D-ribosylformimino)-5-amino-1- (5''-phospho-D-ribosyl)-4-imidazolecarboxamide ketol-isomerase | H+ + phosphoribosylformiminoaicar-phosphate ⇌ phosphoribulosylformimino-AICAR-phosphate | cytosol | 5.3.1.16 | PJDR2_RS03905 | -
Imidazole-glycerol-3-phosphate synthase | L-Glutamine + phosphoribulosylformimino-AICAR-phosphate → L-Glutamate + 2 H+ + D-erythro-imidazol-glycerol-phosphate + AICAR | cytosol | 2.4.2.-, 4.1.3.-, 4.3.2.10 | PJDR2_RS00910 and PJDR2_RS00915 | -
D-erythro-1-(Imidazol-4-yl)glycerol 3-phosphate hydro-lyase | D-erythro-imidazol-glycerol-phosphate → H2O + imidazole acetol-phosphate | cytosol | 4.2.1.19 | PJDR2_RS00905 | -
L-Histidinol-phosphate phosphohydrolase | H2O + L-histidinol-phosphate → Phosphate + L-Histidinol | cytosol | 3.1.3.15 | PJDR2_RS00925 | -
L-Histidinol:NAD+ oxidoreductase | NAD + L-Histidinol ⇌ NADH + H+ + L-Histidinal | cytosol | 1.1.1.23 | PJDR2_RS00900 | -
L-Histidinal:NAD+ oxidoreductase | H2O + NAD + L-Histidinal → NADH + 2 H+ + L-Histidine | cytosol | 1.1.1.23 | PJDR2_RS00900 | -
Imidazole acetaldehyde:NAD+ oxidoreductase | H2O + NAD + Imidazole acetaldehyde → NADH + 2 H+ + 4-Imidazoleacetate | cytosol | 1.2.1.3 | PJDR2_RS27905 and PJDR2_RS30100 and PJDR2_RS27240 and PJDR2_RS30450 | -

Genes: PJDR2_RS29510, PJDR2_RS12315, PJDR2_RS00895, PJDR2_RS00890, PJDR2_RS00925, PJDR2_RS00900, PJDR2_RS00920, PJDR2_RS03905, PJDR2_RS00910, PJDR2_RS00915, PJDR2_RS27905, PJDR2_RS30100, PJDR2_RS27240, PJDR2_RS30450, PJDR2_RS00905